SRR9205864.asm1 (Gibbons-Lab/2021_microbiome_course_data): Membrane bioenergetics
Organism: an organism or community that the file does not name
4 reactions and 6 genes.
The model file names no subsystems; reactions are grouped by the subsystem or pathway that their identifiers have in BiGG, VMH, KEGG or MetaCyc, so a group may be only a fragment of its pathway.

- FMN C17H19N4O9P + H+ + NADPH -> Flavin mononucleotide reduced C17H21N4O9P + NADP+ in the cytosol. FMN reductase  NADPH dependent, encoded by k141_2757_47.
- 2 H+ [cytosol] + Menaquinol 7 [cytosol] + 0.5 O2 [cytosol] -> H2O [cytosol] + 2 H+ [extracellular space] + Menaquinone 7 [cytosol]. Menaquinol oxidase  71 protons, encoded by k141_2757_424 or k141_439_1 or (k141_2757_424 and k141_2757_60).
- H+ + Menaquinone 7 + NADH -> Menaquinol 7 + NAD+ in the cytosol. NADH dehydrogenase  Menaquinone 7  no proton, encoded by k141_2756_10.
- 2 H+ [cytosol] + Menaquinol 7 [cytosol] + Nitrate [cytosol] -> H2O [cytosol] + 2 H+ [extracellular space] + Menaquinone 7 [cytosol] + Nitrite [cytosol]. Nitrate reductase, encoded by k141_2922_287.